A KEGG organism pathway
Organism: Campylobacter jejuni subsp. jejuni 00-1597 (Prokaryotes > Bacteria > Campylobacterota > Campylobacter)
Projected from a reference pathway through KEGG orthologs, so not all of it need apply to this organism.

## Reactions
  UDP-glucose <=> UDP-glucuronate. UDP-glucose + H2O + 2 NAD+ <=> UDP-glucuronate + 2 NADH + 2 H+ (R00286, EC 1.1.1.22). Catalysed by UDPglucose 6-dehydrogenase: PJ17_07525.
  D-Glucose 1-phosphate => UDP-glucose. UTP + D-Glucose 1-phosphate <=> Diphosphate + UDP-glucose (R00289, EC 2.7.7.9). Catalysed by UTP--glucose-1-phosphate uridylyltransferase: PJ17_08010.
  D-Ribulose 5-phosphate <=> D-Xylulose 5-phosphate (R01529, EC 5.1.3.1). Catalysed by ribulose-phosphate 3-epimerase: PJ17_02215.

The pathway described above: Pentose and glucuronate interconversions - Campylobacter jejuni subsp. jejuni 00-1597
KEGG pathway cjl00040
Class: Metabolism > Carbohydrate metabolism
